A KEGG organism pathway
Organism: Burkholderia ambifaria MC40-6 (Prokaryotes > Bacteria > Betaproteobacteria > Burkholderia)
Derived from the reference map by orthology, which does not show that the pathway is active here.

Reactions
trans,trans-Farnesyl diphosphate => Presqualene diphosphate. 2 trans,trans-Farnesyl diphosphate <=> Diphosphate + Presqualene diphosphate (R00702, EC 2.5.1.21). Catalysed by farnesyl-diphosphate farnesyltransferase: BamMC406_4159.
Presqualene diphosphate => Squalene. Presqualene diphosphate + NADPH + H+ <=> Diphosphate + Squalene + NADP+ (R02872, EC 2.5.1.21). Catalysed by farnesyl-diphosphate farnesyltransferase: BamMC406_4159.

This pathway is Steroid biosynthesis - Burkholderia ambifaria MC40-6.
KEGG pathway bac00100
Class: Metabolism > Lipid metabolism
